One subsystem of AGORA2 Clostridium botulinum D str 1873, a genome-scale metabolic model of Clostridium botulinum D str 1873, version 2.01: 4 reactions and 3 genes.

reaction | equation | compartment | EC | gene rule | PMID
fumarate reductase | 2-Demethylmenaquinol 8 + Fumarate → 2-Demethylmenaquinone 8 + Succinate | cytosol | 1.3.99.1 | - | -
fumarate reductase | Fumarate + Ubiquinol-8 → Ubiquinone-8 + Succinate | cytosol | 1.3.99.1 | - | -
Fumarase | Fumarate + H2O ⇌ L-malate | cytosol | 4.2.1.2 | 592027.3.1760_36.peg or 592027.3.1761.peg or 592027.3.1762.peg | -
phosphoenolpyruvate carboxykinase | ATP + Oxaloacetate ⇌ ADP + CO2 + Phosphoenolpyruvate | cytosol | 4.1.1.49 | - | -

Genes: 592027.3.1760_36.peg, 592027.3.1761.peg, 592027.3.1762.peg

Subsystem: Citric acid cycle